One subsystem of LF82 (PaulineGHG/aucomana), a genome-scale metabolic model of an organism or community that the file does not name: 6 reactions and 8 genes.

reaction | equation | compartment | EC | gene rule | PMID
pyruvate oxidoreductase | pyruvate + CoA + 2 an oxidized ferredoxin [iron-sulfur] cluster ⇌ acetyl-CoA + CO2 + 2 a reduced ferredoxin [iron-sulfur] cluster + H+ | cytosol | - | LF82_2692 | -
acetyl-CoA acetyltransferase | 2 acetyl-CoA ⇌ CoA + acetoacetyl-CoA | cytosol | - | (LF82_0613) or (LF82_3647) or (LF82_0618) or (LF82_0186) | -
(S)-3-Hydroxybutanoyl-CoA:NAD+ oxidoreductase | (S)-3-hydroxybutanoyl-CoA + NAD+ ⇌ acetoacetyl-CoA + NADH + H+ | cytosol | - | (LF82_0614) or (LF82_0619) | -
acetyl-CoA acetyltransferase | butanoyl-CoA + acetyl-CoA ⇌ 3-oxohexanoyl-CoA + CoA | cytosol | - | (LF82_0613) or (LF82_0186) or (LF82_0618) or (LF82_3647) | -
(S)-Hydroxyhexanoyl-CoA:NAD+ oxidoreductase | (S)-3-hydroxyhexanoyl-CoA + NAD+ ⇌ H+ + 3-oxohexanoyl-CoA + NADH | cytosol | - | (LF82_0619) or (LF82_0614) | -
(S)-3-hydroxybutanoyl-CoA dehydrogenase | (S)-3-hydroxybutanoyl-CoA ⇌ H2O + crotonyl-CoA | cytosol | - | (LF82_709) or (LF82_0619) | -

Subsystem: pyruvate fermentation to hexanol (engineered)